One subsystem of KBase model GCF_000819565.1, a genome-scale metabolic model of Celeribacter indicus: 4 reactions and 5 genes.
The model file names no subsystems; reactions are grouped by the subsystem or pathway that their identifiers have in BiGG, VMH, KEGG or MetaCyc, so a group may be only a fragment of its pathway.

- NADH + H+ + 2 NO <=> H2O + NAD + Nitrous oxide in the cytosol. nitrous-oxide:NAD+ oxidoreductase (EC 1.7.1.14), encoded by P73_RS04645 or P73_RS04640.
- H2O + NO + Oxidized azurin <=> 2 H+ + Nitrite + Reduced azurin in the cytosol. nitric-oxide:oxidized azurin oxidoreductase (EC 1.7.2.1), encoded by P73_RS04665.
- 3 NADH + 5 H+ + Nitrite => 2 H2O + 3 NAD + NH3 in the cytosol. ammonium-hydroxide:NADP+ oxidoreductase (EC 1.6.6.-, 1.7.1.15, 1.7.1.4), encoded by P73_RS09955.
- H+ + H2CO3 <=> H2O + CO2 in the cytosol. carbonate hydro-lyase (carbon-dioxide-forming) (EC 4.2.1.1), encoded by P73_RS02685.

Subsystem: Nitrogen metabolism